S87_minglc_871_04-11-2021 (andreas-wagner-uzh/community-assembly-2022), a genome-scale metabolic model of an organism or community that the file does not name: subsystems with one or two reactions
The model file names no subsystems; reactions are grouped by the subsystem or pathway that their identifiers have in BiGG, VMH, KEGG or MetaCyc, so a group may be only a fragment of its pathway.

Cyanoamino acid metabolism
1. L-Tyrosine,NADPH:oxygen oxidoreductase (N-hydroxylating) (R00730)
   NADPH + O2 + H+ + L-Tyrosine => H2O + NADP + N-Hydroxy-L-tyrosine  (cytosol)
2. 4-Hydroxymandelonitrile hydroxybenzaldehyde-lyase (R02676)
   (S)-4-Hydroxymandelonitrile => H+ + HCN + p-Hydroxybenzaldehyde  (cytosol)

Starch and sucrose metabolism
1. alpha-D-Glucoside glucohydrolase (R00028)
   H2O + Maltose => 2 ALPHA-D-GLUCOSE  (cytosol)

beta-alanine biosynthesis II
1. Propanoate:CoA ligase (AMP-forming) (R00925)
   ATP + CoA + ppa <=> PPi + AMP + Propionyl-CoA  (cytosol)

tetrahydropteridine recycling
1. 5,6,7,8-tetrahydropteridine:NADPH+ oxidoreductase (R07355)
   NADP + thptdn <=> NADPH + H+ + dhptdn  (cytosol)

Thiamine metabolism
1. 1-Deoxy-D-xylulose-5-phosphate pyruvate-lyase (carboxylating) (R05636)
   Pyruvate + Glyceraldehyde3-phosphate => CO2 + dxyl5p  (cytosol)
2. Thiamin:oxygen 5-oxidoreductase (R00033)
   O2 + thm => H2O2 + Thiamine aldehyde  (cytosol)

patulin biosynthesis
1. acyl-CoA:malonyl-CoA C-acyltransferase (decarboxylating, (R07253)
   NADPH + Acetyl-CoA + H+ + 3 Malonyl-CoA <=> H2O + NADP + 4 CoA + 3 CO2 + 6-Methylsalicylate  (cytosol)

sulfur oxidation II (Fe+3-dependent)
1. R08677
   GSH + S <=> S-Sulfanylglutathione  (cytosol)

Glycerophospholipid metabolism
1. Ethanolamine ammonia-lyase (R00749)
   etha <=> NH3 + Acetaldehyde  (cytosol)
2. S-Adenosyl-L-methionine:ethanolamine-phosphate N-methyltransferase (R02037)
   S-Adenosyl-L-methionine + Phosphoethanolamine => S-Adenosyl-homocysteine + N-Methylethanolamine phosphate  (cytosol)

Chlorocyclohexane and chlorobenzene degradation
1. Resorcinol,NADPH:oxogen oxidoreductase (2-hydroxylating) (R05249)
   NADPH + O2 + H+ + Resorcin => H2O + NADP + Hydroxyquinol  (cytosol)
2. rxn03560 (R05246)
   O2 + Quinol => 4-Hydroxymuconic semialdehyde  (cytosol)

Atrazine degradation
1. biuret amidohydrolase (R05563)
   H2O + Biuret => NH3 + Allophanate  (cytosol)

trehalose degradation V
1. alpha,alpha-trehalose:phosphate alpha-D-glucosyltransferase (R07265)
   Phosphate + tre <=> Glucose-1-phosphate + ALPHA-D-GLUCOSE  (cytosol)

homospermidine biosynthesis
1. Spermidine:putrescine 4-aminobutyltransferase (R01919)
   Putrescine + Spermidine <=> 1,3-Propanediamine + Homospermidine  (cytosol)

L-leucine degradation III
1. 3-Methylbutanol:NAD(P) oxidoreductase (R05685)
   NAD + Isoamyl alcohol <=> NADH + H+ + 3-Methylbutanal  (cytosol)

Valine, leucine and isoleucine biosynthesis
1. (S)-2-Acetolactate methylmutase (R05071)
   alac-S <=> 2-Oxo-3-hydroxyisovalerate  (cytosol)
2. (S)-2-Aceto-2-hydroxybutanoate:NADP+ oxidoreductase (isomerizing) (R05069)
   2ahbut <=> (R)-3-Hydroxy-3-methyl-2-oxopentanoate  (cytosol)

Butirosin and neomycin biosynthesis
1. FMNH2:NAD+ oxidoreductase (R05705)
   NAD + fmnh2 <=> NADH + fmn + H+  (cytosol)

Carbon fixation in photosynthetic organisms
1. D-Fructose-6-phosphate D-erythrose-4-phosphate-lyase (R00761)
   Phosphate + D-fructose-6-phosphate => H2O + actp + D-Erythrose4-phosphate  (cytosol)
2. D-Fructose 6-phosphate:D-glyceraldehyde-3-phosphate glycolaldehyde (R01067)
   D-fructose-6-phosphate + Glyceraldehyde3-phosphate => D-Xylulose5-phosphate + D-Erythrose4-phosphate  (cytosol)

Polyketide sugar unit biosynthesis
1. rxn04292 (R06430)
   NADPH + H+ + dTDP 1-ester with (6R)-5,6-dihydro-4-hydroxy-6-methyl-5-oxo-2H-pyran => NADP + dTDP-4-oxo-2,6-dideoxy-alpha-D-glucose  (cytosol)
2. dTDP-4-oxo-2,6-dideoxy-D-glucose:NADP+ 3-oxidoreductase (R05526)
   NADPH + H+ + dTDP-3,4-dioxo-2,6-dideoxy-D-glucose <=> NADP + dTDP-4-oxo-2,6-dideoxy-alpha-D-glucose  (cytosol)

Glycerolipid metabolism
1. Glycerol:NADP+ oxidoreductase (R01041)
   NADPH + H+ + glyald => NADP + glyc  (cytosol)

conversion of succinate to propanoate
1. Methylmalonyl-CoA carboxy-lyase (R05373)
   Methylmalonyl-CoA <=> CO2 + Propionyl-CoA  (cytosol)

Fluorobenzoate degradation
1. D-Fructose:NADP+ 5-oxidoreductase (R08651)
   NADP + fru <=> NADPH + H+ + 5-Dehydro-D-fructose  (cytosol)

Dioxin degradation
1. salicylate,NADH:oxygen oxidoreductase (1-hydroxylating, (R00818)
   NADH + O2 + H+ + SALC => H2O + NAD + CO2 + Catechol  (cytosol)

N-methyl-Δ1-pyrrolinium cation biosynthesis
1. rxn03640 (R05335)
   H+ + 4-Methylaminobutanal <=> H2O + 1-Methylpyrrolinium  (cytosol)

catechol degradation to beta-ketoadipate
1. 2,5-Dihydro-5-oxofuran-2-acetate lyase (decyclizing) (R03959)
   Muconolactone <=> cis,cis-Muconate  (cytosol)

Tropane, piperidine and pyridine alkaloid biosynthesis
1. 2-Aminoadipate 6-semialdehyde (R02317)
   H2O + delta1-Piperideine-6-L-carboxylate <=> Allysine  (cytosol)
2. carboxylesterase (R06728)
   H2O + Cocaine => Benzoate + Methyl ecgonine  (cytosol)

Fatty Acid Degradation
1. (S)-3-Hydroxybutanoyl-CoA 3-epimerase (R03276)
   3hbcoa <=> (R)-3-Hydroxybutanoyl-CoA  (cytosol)
2. Palmitaldehyde:NAD+ oxidoreductase (R01704)
   H2O + NAD + Hexadecanal <=> NADH + H+ + hdca  (cytosol)

Vitamin B6 metabolism
1. Pyridoxamine:oxygen oxidoreductase (deaminating) (R01710)
   H2O + O2 + pydam <=> NH3 + H2O2 + pydx  (cytosol)
2. pyridoxamine:2-oxoglutarate aminotransferase (R05839)
   2-Oxoglutarate + pydam <=> glu-D + pydx  (cytosol)

beta-pyrazole-1-ylalanine biosynthesis
1. O3-acetyl-L-serine:pyrazole 1-(2-amino-2-carboxyethyl)transferase (R03134)
   Pyrazole + O-Acetyl-L-serine <=> Acetate + beta-Pyrazol-1-ylalanine  (cytosol)

L-lysine degradation IX
1. L-Lysine:pyruvate aminotransferase (R00453)
   Pyruvate + L-Lysine <=> L-Alanine + Allysine  (cytosol)

propene degradation
1. alkene,NADH:oxygen oxidoreductase (R05730)
   NADH + O2 + H+ + Propene <=> H2O + NAD + (S)-1,2-Epoxypropane  (cytosol)

bile acid biosynthesis, neutral pathway
1. 5beta-Cholestane-3alpha,7alpha,12alpha,26-tetraol:NAD+ (R03507)
   NAD + 5beta-Cholestane-3alpha,7alpha,12alpha,26-tetrol <=> NADH + H+ + 3alpha,7alpha,12alpha-Trihydroxy-5beta-cholestan-26-al  (cytosol)

D-arabinose degradation II
1. D-Arabinose ketol-isomerase (R01577)
   D-Arabinose <=> D-Ribulose  (cytosol)

Spodoptera littoralis pheromone biosynthesis
1. n-tetradecanoyl-CoA,NADPH:O2 oxidoreductase [11-(Z) desaturating] (R07217)
   NADPH + O2 + H+ + tdcoa <=> 2 H2O + NADP + (11Z)-Tetradecenoyl-CoA  (cytosol)
2. n-tetradecanoyl-CoA,NADPH:O2 oxidoreductase [11-(E) desaturating] (R07216)
   NADPH + O2 + H+ + tdcoa <=> 2 H2O + NADP + (11E)-Tetradecenoyl-CoA  (cytosol)

L-lysine degradation VI
1. L-Lysine:2-oxoglutarate 6-aminotransferase (R00457)
   2-Oxoglutarate + L-Lysine <=> L-Glutamate + Allysine  (cytosol)

Insect hormone biosynthesis
1. juvenile hormone III acylhydrolase (R08149)
   H2O + Juvenile hormone III => meoh + Juvenile hormone III acid  (cytosol)

Nitrogen metabolism
1. NADPH:nitrate oxidoreductase (R00796)
   NADPH + H+ + no3 => H2O + NADP + no2  (cytosol)

Fatty acid elongation
1. trans-Oct-2-enoyl-CoA reductase (R03776)
   NADPH + H+ + oc2coa => NADP + occoa  (cytosol)

Glutathione metabolism
1. Glutathione:oxygen oxidoreductase (R00120)
   O2 + 2 GSH => H2O2 + gthox  (cytosol)

D-Alanine metabolism
1. D-Alanine:2-oxoglutarate aminotransferase (R01148)
   2-Oxoglutarate + D-Alanine <=> Pyruvate + glu-D  (cytosol)

TCA cycle IV (2-oxoglutarate decarboxylase)
1. 2-Oxoglutarate carboxy-lyase (R00272)
   2-Oxoglutarate <=> CO2 + 4-Oxobutanoate  (cytosol)

Styrene degradation
1. phenylacetonitrile aminohydrolase (R07855)
   2 H2O + Benzyl cyanide => NH3 + pac  (cytosol)

acetone degradation II (to acetoacetate)
1. acetone:carbon-dioxide ligase (AMP-forming) (R05735)
   2 H2O + ATP + CO2 + Acetone <=> 2 Phosphate + AMP + acac  (cytosol)

rubber biosynthesis
1. Farnesyl diphosphate:Isopentenyl diphosphate farnesyl transferase (R05555)
   ipdp + Farnesyldiphosphate => PPi + trans,trans,cis-Geranylgeranyl diphosphate  (cytosol)

D-Glutamine and D-glutamate metabolism
1. D-Glutamate(D-aspartate):oxygen oxidoreductase (deaminating) (R00279)
   H2O + O2 + glu-D => NH3 + 2-Oxoglutarate + H2O2  (cytosol)

Inositol phosphate metabolism
1. rxn12147 (R08603)
   H2O + DKDI => 5-Deoxy glucuronic acid  (cytosol)

D-sorbitol biosynthesis I
1. D-Sorbitol 6-phosphate:NADP+ 1-oxidoreductase (R00834)
   NADP + sbt6p <=> NADPH + H+ + D-glucose-6-phosphate  (cytosol)

rosmarinic acid biosynthesis I
1. (R)-3-(4-hydroxyphenyl)lactate:NAD+ 2-oxidoreductase (R03337)
   NAD + (R)-3-(4-Hydroxyphenyl)lactate <=> NADH + H+ + p-hydroxyphenylpyruvate  (cytosol)

ketogluconate metabolism
1. 2-dehydro-D-gluconate:NADP+ 2-oxidoreductase (R05823)
   NADP + 2dhguln <=> NADPH + H+ + 25dkglcn  (cytosol)

Carbon fixation pathways in prokaryotes
1. (3S)-Citryl-CoA oxaloacetate-lyase (R00354)
   (3S)-Citryl-CoA <=> Acetyl-CoA + Oxaloacetate  (cytosol)

Steroid biosynthesis
1. Farnesyl-diphosphate:farnesyl-diphosphate farnesyltransferase (R00702)
   2 Farnesyldiphosphate => PPi + Presqualene diphosphate  (cytosol)
2. Cholesterol:NAD+ delta7-oxidoreductase (R01451)
   NADH + H+ + Provitamin D3 => NAD + Cholesterol  (cytosol)

DDT degradation
1. rxn03565 (R05251)
   H2O + DDOH <=> 4 H+ + DDA  (cytosol)

Phosphonate and phosphinate metabolism
1. Phosphoenolpyruvate 2,3-phosphonomutase (R00661)
   Phosphoenolpyruvate <=> 3-Phosphonopyruvate  (cytosol)

sulfide oxidation III (persulfide dioxygenase)
1. S-sulfanylglutathione:oxygen oxidoreductase (R08678)
   H2O + O2 + S-Sulfanylglutathione <=> GSH + Sulfite  (cytosol)

Citrate cycle (TCA cycle)
1. Succinate:CoA ligase (GDP-forming) (R00727)
   CoA + Succinate + ITP <=> Phosphate + Succinyl-CoA + IDP  (cytosol)

Naphthalene degradation
1. rxn07523 (R07709)
   NADH + O2 + H+ + SALC => H2O + NAD + Gentisate  (cytosol)

Galactose metabolism
1. ITP:D-Tagatose 6-phosphate 1-phosphotransferase (R03239)
   ITP + tag6p-D <=> IDP + D-Tagatose 1,6-biphosphate  (cytosol)
2. CTP:D-Tagatose 6-phosphate 1-phosphotransferase (R03237)
   CTP + tag6p-D <=> cdp + D-Tagatose 1,6-biphosphate  (cytosol)

4-hydroxyphenylacetate degradation
1. 5-Oxopent-3-ene-1,2,5-tricarboxylate carboxy-lyase (R04133)
   5-Carboxy-2-oxohept-3-enedioate <=> CO2 + 2-Oxohept-3-enedioate  (cytosol)

L-tryptophan degradation VIII (to tryptophol)
1. L-Tryptophan:phenylpyruvate aminotransferase (R01376)
   L-Tryptophan + phpyr <=> L-Phenylalanine + Indolepyruvate  (cytosol)

aurone biosynthesis
1. 2',3,4,4',6'-pentahydroxychalcone:oxygen oxidoreductase (R07225)
   O2 + 2 Eriodictyol chalcone <=> 2 H2O + 2 Aureusidin  (cytosol)

Biosynthesis of unsaturated fatty acids
1. rxn11718 (R08183)
   H2O + Arachidonyl-CoA => CoA + Arachidonate  (cytosol)

Arachidonic acid metabolism
1. Arachidonate:oxygen 5-oxidoreductase (R01595)
   O2 + Arachidonate => 5(S)-HPETE  (cytosol)